Central Metabolism in an organism or community that the file does not name
Subsystem of 241209_NGAM_coef_update_GAM (AzizBenA/iABA974_SoF1_GEM), a genome-scale metabolic model of an organism or community that the file does not name. It holds 6 reactions and 7 genes.
The model file names no subsystems; reactions are grouped by the subsystem or pathway that their identifiers have in BiGG, VMH, KEGG or MetaCyc, so a group may be only a fragment of its pathway.

- 3-Hydroxypropanal + H+ + NADH <=> 1,3-Propanediol + NAD+ in the cytosol. 1,3-propanediol dehydrogenase (EC 1.1.1.202), encoded by AAFOLC_10300.
- Myo-Inositol + NAD+ => 2-Inosose + H+ + NADH in the cytosol. Inositol 2-dehydrogenase (EC 1.1.1.18), encoded by AAFOLC_06480.
- Acetoacetate + Succinyl-CoA <=> Acetoacetyl-CoA + Succinate in the cytosol. 3-oxoacid CoA-transferase (Succinyl-CoA: acetoacetate) (EC 2.8.3.5), encoded by AAFOLC_03745 or AAFOLC_20945 or (AAFOLC_03745 and AAFOLC_03750).
- ATP + Phosphate + Pyruvate => AMP + H+ + Phosphoenolpyruvate + Diphosphate in the cytosol. Pyruvate,phosphate dikinase. (EC 2.7.9.1), encoded by AAFOLC_20395.
- Vinylacetyl-CoA <=> Crotonoyl-CoA in the cytosol. Vinylacetyl-CoA Delta-isomerase (EC 5.3.3.3), no gene assigned.
- CO2 + H2O + D-Ribulose 1,5-bisphosphate <=> 2 3-Phospho-D-glycerate + 2 H+ in the cytosol. Ribulose-bisphosphate carboxylase (EC 4.1.1.39), encoded by AAFOLC_04170.

Genes: AAFOLC_10300, AAFOLC_06480, AAFOLC_03745, AAFOLC_20945, AAFOLC_03750, AAFOLC_20395, AAFOLC_04170